Lysine metabolism in Klebsiella pneumoniae VAKPC297
Subsystem of AGORA2 Klebsiella pneumoniae VAKPC297, a genome-scale metabolic model of Klebsiella pneumoniae VAKPC297, version 2.01. It holds 23 reactions and 30 genes.
Reactions are grouped by the subsystem they have in other AGORA2 strains.

1. 2-oxodipate:lipoamide 2-oxidoreductase(decarboxylating and acceptor-succinylating)
   2-oxoadipate(2-) + CoA + NAD+ => CO2 + glutaryl-CoA(5-) + NADH  (cytoplasm)
   Genes: WP_004151782.1

2. Lysine biosynthesis AAA pathway 2/AcetylCoA to Lysine
   N2-Acetyl-L-aminoadipyl-delta-phosphate + NADPH => N2-Acetyl-L-aminoadipate semialdehyde + NADP+ + phosphate  (cytoplasm)
   Genes: HK45_RS06150 or WP_002905425.1 or WP_002920570.1 or WP_002913227.1 or HK45_RS19915

3. N2-(D-1-carboxylethyl)-L-lysine:NADP+ oxidoreductase (L-lysine-forming)
   H2O + Lysopine + NADP+ <=> H+ + L-lysine + NADPH + Pyruvate  (cytoplasm)
   Genes: WP_002890227.1 or HK45_RS10745

4. L-Lysine:NAD+ 6-oxidoreductase (deaminating)
   H2O + L-lysine + NAD+ <=> L-allysine + H+ + NADH + Ammonium  (cytoplasm)
   Genes: HK45_RS18770

5. Lysine 2,3-aminomutase (EC 5.4.3.2)
   L-lysine <=> (3S)-3,6-Diaminohexanoate  (cytoplasm)
   Genes: HK45_RS22930

6. lysine decarboxylase, EC 4.1.1.18
   H+ + L-lysine => 1,5-Diaminopentane + CO2  (cytoplasm)
   Genes: WP_002916576.1 or HK45_RS11640 or HK45_RS16650

7. Cadaverine aminotranferase
   1,5-Diaminopentane + 2-Oxoglutarate => L-glutamate + H2O + H+ + Piperideine  (cytoplasm)

8. 5-aminopentanoate:2-oxoglutarate aminotransferase, EC 2.6.1.48
   5-Aminopentanoate + 2-Oxoglutarate <=> L-glutamate + 5-Oxopentanoate  (cytoplasm)

9. succinyldiaminopimelate transaminase, EC 2.6.1.17
   2-Oxoglutarate + N-Succinyl-LL-2,6-diaminoheptanedioate <=> L-glutamate + N-Succinyl-2-L-amino-6-oxoheptanedioate  (cytoplasm)
   Genes: 1284831.3.4303_8.peg

10. glutarate-semialdehyde:NAD+ oxidoreductase, EC 1.2.1.20
   H2O + NAD+ + 5-Oxopentanoate <=> Glutarate + 2 H+ + NADH  (cytoplasm)

11. glutaryl-CoA synthetase, EC 6.2.1.6
   ATP + CoA + Glutarate => ADP + glutaryl-CoA(5-) + phosphate  (cytoplasm)

12. Piperideine dehydrogenase, EC 1.5.1
   2 H2O + NAD+ + Piperideine => 5-Aminopentanoate + H+ + NADH  (cytoplasm)

13. Lysine racemase
   L-lysine <=> D-lysine  (cytoplasm)
   Genes: HK45_RS21200 or HK45_RS26660

14. D-2,6-Diaminohexanoic acid 5,6-aminomutase
   D-lysine <=> 2,5-Diaminohexanoate  (cytoplasm)
   Genes: WP_002889272.1

15. 4-hydroxy-tetrahydrodipicolinate synthase
   L-Aspartate 4-semialdehyde + Pyruvate <=> 4-hydroxy-tetrahydrodipicolinate + H2O + H+  (cytoplasm)
   Genes: 1284831.3.2798.peg or 1284831.3.4381.peg or 1284831.3.5291.peg

16. 4-hydroxy-tetrahydrodipicolinate reductase
   4-hydroxy-tetrahydrodipicolinate + H+ + NADH <=> H2O + NAD+ + 2,3,4,5-Tetrahydrodipicolinate  (cytoplasm)
   Genes: 1284831.3.1820.peg

17. tetrahydrodipicolinate succinylase, EC 2.3.1.117
   H2O + Succinyl-CoA + 2,3,4,5-Tetrahydrodipicolinate => CoA + N-Succinyl-2-L-amino-6-oxoheptanedioate  (cytoplasm)
   Genes: 1284831.3.2132.peg

18. N-acetyl-L,L-diaminopimelate deacetylase, EC 3.5.1.47
   H2O + N6-Acetyl-LL-2,6-diaminoheptanedioate <=> LL-2,6-Diaminoheptanedioate + Acetate  (cytoplasm)
   Genes: 1284831.3.1148_17.peg

19. diaminopimelate epimerase, EC 5.1.1.7
   LL-2,6-Diaminoheptanedioate <=> meso-2,6-Diaminoheptanedioate  (cytoplasm)
   Genes: WP_002883394.1 or HK45_RS21370

20. diaminopimelate decarboxylase, EC 4.1.1.20
   meso-2,6-Diaminoheptanedioate + H+ => CO2 + L-lysine  (cytoplasm)
   Genes: 1284831.3.1158_22.peg or 1284831.3.1673_22.peg or 1284831.3.716_21.peg

21. HMR 6975, EC 2.1.1.43
   S-Adenosyl-L-methionine + Peptidyl-L-lysine => Protein N6-Methyl-L-Lysine + S-Adenosyl-L-homocysteine  (cytoplasm)
   Genes: HK45_RS23275

22. S-Adenosyl-L-Methionine:Cytochrome-C-L-Lysine N6-Methyltransferase, EC 2.1.1.43
   Protein N6-Methyl-L-Lysine + S-Adenosyl-L-methionine => Protein N6,N6-dimethyl-L-lysine + S-Adenosyl-L-homocysteine  (cytoplasm)
   Genes: HK45_RS23275

23. succinyl-diaminopimelate desuccinylase, EC 3.5.1.18
   H2O + N-Succinyl-LL-2,6-diaminoheptanedioate => LL-2,6-Diaminoheptanedioate + Succinate  (cytoplasm)
   Genes: 1284831.3.5284.peg